Microcystis_aeruginosa_PCC_9701_net_KBase_model (jackmeersman/ComputationalBiologyResearch): Transport
Organism: Microcystis aeruginosa PCC 9701
82 reactions and 97 genes.
The model file names no subsystems; reactions are grouped by the subsystem or pathway that their identifiers have in BiGG, VMH, KEGG or MetaCyc, so a group may be only a fragment of its pathway.

reaction | equation | compartment | EC | gene rule | PMID
hydrogenase (ubiquinone-8: 2 protons) | 2 H+ [cytosol_0] + H2 [cytosol_0] + Ubiquinone-8 [cytosol_0] => 2 H+ [extracellular_0] + Ubiquinol-8 [cytosol_0] | several | 1.18.99.1 | kb|g.27461.CDS.2272 | -
Lead (Pb+2) ABC transporter | H2O [cytosol_0] + ATP [cytosol_0] + Pb [cytosol_0] => ADP [cytosol_0] + Phosphate [cytosol_0] + H+ [cytosol_0] + Pb [extracellular_0] | several | - | kb|g.27461.CDS.1011 or kb|g.27461.CDS.3574 | -
oligopeptide transporting ATPase | H2O [cytosol_0] + ATP [cytosol_0] + L-alanylglycine [extracellular_0] => ADP [cytosol_0] + Phosphate [cytosol_0] + H+ [cytosol_0] + L-alanylglycine [cytosol_0] | several | 3.6.3.23, 3.A.1.5.- | ((kb|g.27461.CDS.4627 or kb|g.27461.CDS.4348 or kb|g.27461.CDS.1822)) or ((kb|g.27461.CDS.272 or kb|g.27461.CDS.3396)) | -
Dipeptide transport via ABC system (ala-thr) | H2O [cytosol_0] + ATP [cytosol_0] + ala-L-Thr-L [extracellular_0] => ADP [cytosol_0] + Phosphate [cytosol_0] + H+ [cytosol_0] + ala-L-Thr-L [cytosol_0] | several | 3.A.1.5.- | ((kb|g.27461.CDS.4348 or kb|g.27461.CDS.1822 or kb|g.27461.CDS.4627)) or ((kb|g.27461.CDS.3396 or kb|g.27461.CDS.272)) | -
Dipeptide transport via ABC system (ala-glu) | H2O [cytosol_0] + ATP [cytosol_0] + ala-L-glu-L [extracellular_0] => ADP [cytosol_0] + Phosphate [cytosol_0] + H+ [cytosol_0] + ala-L-glu-L [cytosol_0] | several | 3.A.1.5.- | ((kb|g.27461.CDS.4348 or kb|g.27461.CDS.1822 or kb|g.27461.CDS.4627)) or ((kb|g.27461.CDS.272 or kb|g.27461.CDS.3396)) | -
Cadmium translocating P type ATPase | H2O [cytosol_0] + ATP [cytosol_0] + Cd2+ [cytosol_0] => ADP [cytosol_0] + Phosphate [cytosol_0] + H+ [cytosol_0] + Cd2+ [extracellular_0] | several | 3.6.3.3, 3.6.3.46, 3.A.3.-.- | kb|g.27461.CDS.3574 or kb|g.27461.CDS.1011 | -
H2Ot5 | H2O [cytosol_0] => H2O [extracellular_0] | several | - | unknown gene | -
Naglutamate symport | L-Glutamate [extracellular_0] + Na+ [extracellular_0] <=> L-Glutamate [cytosol_0] + Na+ [cytosol_0] | several | - | kb|g.27461.CDS.673 or kb|g.27461.CDS.491 | -
GLUt2 | L-Glutamate [extracellular_0] + H+ [extracellular_0] <=> L-Glutamate [cytosol_0] + H+ [cytosol_0] | several | - | kb|g.27461.CDS.673 | -
calcium transport in/out via proton antiporter | Ca2+ [cytosol_0] + H+ [extracellular_0] <=> Ca2+ [extracellular_0] + H+ [cytosol_0] | several | 2.A.19.-.- | kb|g.27461.CDS.1082 | -
NAD(P) transhydrogenase | NADH [cytosol_0] + NADP [cytosol_0] + 2 H+ [extracellular_0] <=> NAD [cytosol_0] + NADPH [cytosol_0] + 2 H+ [cytosol_0] | several | 1.6.1.1 | (kb|g.27461.CDS.4791) and (kb|g.27461.CDS.4942 or kb|g.27461.CDS.3973) | -
nonpolar amino acid transporting ATPase | H2O [cytosol_0] + ATP [cytosol_0] + L-Leucine [extracellular_0] => ADP [cytosol_0] + Phosphate [cytosol_0] + H+ [cytosol_0] + L-Leucine [cytosol_0] | several | 3.6.3.22 | ((kb|g.27461.CDS.3166 or kb|g.27461.CDS.3863)) or ((kb|g.27461.CDS.4487 or kb|g.27461.CDS.1384)) or ((kb|g.27461.CDS.4917 or kb|g.27461.CDS.2295)) or ((kb|g.27461.CDS.3734 or kb|g.27461.CDS.2160)) or ((kb|g.27461.CDS.4116 or kb|g.27461.CDS.236)) | -
oligopeptide transporting ATPase | H2O [cytosol_0] + ATP [cytosol_0] + Cys-Gly [extracellular_0] => ADP [cytosol_0] + Phosphate [cytosol_0] + H+ [cytosol_0] + Cys-Gly [cytosol_0] | several | 3.6.3.23, 3.A.1.5.- | ((kb|g.27461.CDS.4348 or kb|g.27461.CDS.1822 or kb|g.27461.CDS.4627)) or ((kb|g.27461.CDS.3396 or kb|g.27461.CDS.272)) | -
Ammonia transport via diffusion | NH3 [extracellular_0] <=> NH3 [cytosol_0] | several | - | kb|g.27461.CDS.828 or kb|g.27461.CDS.1813 | -
hexanesulfonate transport via ABC system | H2O [cytosol_0] + ATP [cytosol_0] + hexanesulfonate [extracellular_0] => ADP [cytosol_0] + Phosphate [cytosol_0] + H+ [cytosol_0] + hexanesulfonate [cytosol_0] | several | - | (kb|g.27461.CDS.2617) and (kb|g.27461.CDS.3513) and (kb|g.27461.CDS.2951 or kb|g.27461.CDS.2681) | -
iron (II) transport via ABC system | H2O [cytosol_0] + ATP [cytosol_0] + Fe2+ [extracellular_0] => ADP [cytosol_0] + Phosphate [cytosol_0] + H+ [cytosol_0] + Fe2+ [cytosol_0] | several | - | kb|g.27461.CDS.2135 | -
oligopeptide transporting ATPase | H2O [cytosol_0] + ATP [cytosol_0] + Gly-Met [extracellular_0] => ADP [cytosol_0] + Phosphate [cytosol_0] + H+ [cytosol_0] + Gly-Met [cytosol_0] | several | 3.6.3.23, 3.A.1.5.- | ((kb|g.27461.CDS.4627 or kb|g.27461.CDS.4348 or kb|g.27461.CDS.1822)) or ((kb|g.27461.CDS.272 or kb|g.27461.CDS.3396)) | -
phosphate transporting ATPase | H2O [cytosol_0] + ATP [cytosol_0] + Phosphate [extracellular_0] <=> ADP [cytosol_0] + 2 Phosphate [cytosol_0] + H+ [cytosol_0] | several | 3.6.3.27, 3.A.1.7.-, 7.3.2.1 | (kb|g.27461.CDS.1229 or kb|g.27461.CDS.1429 or kb|g.27461.CDS.3064) and (kb|g.27461.CDS.3129 or kb|g.27461.CDS.1389 or kb|g.27461.CDS.1228 or kb|g.27461.CDS.1258) and (kb|g.27461.CDS.3893 or kb|g.27461.CDS.1089 or kb|g.27461.CDS.1388) and (kb|g.27461.CDS.1090 or kb|g.27461.CDS.1513 or kb|g.27461.CDS.1608 or kb|g.27461.CDS.1237 or kb|g.27461.CDS.3159) | -
cytochrome oxidase bo3 (ubiquinol-8: 2.5 protons) | 0.5 O2 [cytosol_0] + 2.5 H+ [cytosol_0] + Ubiquinol-8 [cytosol_0] => H2O [cytosol_0] + 2.5 H+ [extracellular_0] + Ubiquinone-8 [cytosol_0] | several | - | ((kb|g.27461.CDS.2090) and (kb|g.27461.CDS.2272)) or ((kb|g.27461.CDS.3822)) | -
zinc transport via ABC system | H2O [cytosol_0] + ATP [cytosol_0] + Zn2+ [extracellular_0] => ADP [cytosol_0] + Phosphate [cytosol_0] + Zn2+ [cytosol_0] + H+ [cytosol_0] | several | 3.A.1.15.-, 7.2.2.s | (kb|g.27461.CDS.261) and (kb|g.27461.CDS.1844) and (kb|g.27461.CDS.919) | -
oligopeptide transporting ATPase | H2O [cytosol_0] + ATP [cytosol_0] + ala-L-asp-L [extracellular_0] => ADP [cytosol_0] + Phosphate [cytosol_0] + H+ [cytosol_0] + ala-L-asp-L [cytosol_0] | several | 3.6.3.23, 3.A.1.5.- | ((kb|g.27461.CDS.4348 or kb|g.27461.CDS.1822 or kb|g.27461.CDS.4627)) or ((kb|g.27461.CDS.272 or kb|g.27461.CDS.3396)) | -
NADH dehydrogenase (demethylmenaquinone-8 & 2.8 protons) | NADH [cytosol_0] + 3.8 H+ [cytosol_0] + 2-Demethylmenaquinone 8 [cytosol_0] <=> NAD [cytosol_0] + 2.8 H+ [extracellular_0] + 2-Demethylmenaquinol 8 [cytosol_0] | several | 1.6.5.3 | (kb|g.27461.CDS.90) and (kb|g.27461.CDS.4419 or kb|g.27461.CDS.4898 or kb|g.27461.CDS.4429) and (kb|g.27461.CDS.322) and (kb|g.27461.CDS.648) and (kb|g.27461.CDS.859) and (kb|g.27461.CDS.636 or kb|g.27461.CDS.285) | -
ethanesulfonate transport via ABC system | H2O [cytosol_0] + ATP [cytosol_0] + ethanesulfonate [extracellular_0] => ADP [cytosol_0] + Phosphate [cytosol_0] + H+ [cytosol_0] + ethanesulfonate [cytosol_0] | several | - | (kb|g.27461.CDS.2681 or kb|g.27461.CDS.2951) and (kb|g.27461.CDS.3513) and (kb|g.27461.CDS.2617) | -
ATP phosphohydrolase taurine importing | H2O [cytosol_0] + ATP [cytosol_0] + Taurine [extracellular_0] => ADP [cytosol_0] + Phosphate [cytosol_0] + H+ [cytosol_0] + Taurine [cytosol_0] | several | 3.6.3.36, 3.A.1.17.- | ((kb|g.27461.CDS.3513) and (kb|g.27461.CDS.2681 or kb|g.27461.CDS.2951) and (kb|g.27461.CDS.2617)) or ((kb|g.27461.CDS.2797)) or ((kb|g.27461.CDS.2900)) | -
Gly-Phe ABC transporters | H2O [cytosol_0] + ATP [cytosol_0] + Gly-Phe [extracellular_0] => ADP [cytosol_0] + Phosphate [cytosol_0] + H+ [cytosol_0] + Gly-Phe [cytosol_0] | several | 3.A.1.5.- | ((kb|g.27461.CDS.4627 or kb|g.27461.CDS.1822 or kb|g.27461.CDS.4348)) or ((kb|g.27461.CDS.3396 or kb|g.27461.CDS.272)) | -
spermidine transport via ABC system | H2O [cytosol_0] + ATP [cytosol_0] + Spermidine [extracellular_0] => ADP [cytosol_0] + Phosphate [cytosol_0] + H+ [cytosol_0] + Spermidine [cytosol_0] | several | 3.6.3.31 | kb|g.27461.CDS.3278 | -
Gly-Cys ABC transporters | H2O [cytosol_0] + ATP [cytosol_0] + Gly-Cys [extracellular_0] => ADP [cytosol_0] + Phosphate [cytosol_0] + H+ [cytosol_0] + Gly-Cys [cytosol_0] | several | 3.A.1.5.- | ((kb|g.27461.CDS.1822 or kb|g.27461.CDS.4348 or kb|g.27461.CDS.4627)) or ((kb|g.27461.CDS.272 or kb|g.27461.CDS.3396)) | -
putrescine transport via ABC system | H2O [cytosol_0] + ATP [cytosol_0] + Putrescine [extracellular_0] => ADP [cytosol_0] + Phosphate [cytosol_0] + H+ [cytosol_0] + Putrescine [cytosol_0] | several | 3.6.3.31 | kb|g.27461.CDS.3278 | -
NADH dehydrogenase (ubiquinone-8 & 3.5 protons) | NADH [cytosol_0] + 4.5 H+ [cytosol_0] + Ubiquinone-8 [cytosol_0] <=> NAD [cytosol_0] + 3.5 H+ [extracellular_0] + Ubiquinol-8 [cytosol_0] | several | 1.6.5.3 | (kb|g.27461.CDS.636 or kb|g.27461.CDS.285) and (kb|g.27461.CDS.859) and (kb|g.27461.CDS.90) and (kb|g.27461.CDS.322) and (kb|g.27461.CDS.4429 or kb|g.27461.CDS.4419 or kb|g.27461.CDS.4898) and (kb|g.27461.CDS.648) | -
oligopeptide transporting ATPase | H2O [cytosol_0] + ATP [cytosol_0] + Gly-Gln [extracellular_0] => ADP [cytosol_0] + Phosphate [cytosol_0] + H+ [cytosol_0] + Gly-Gln [cytosol_0] | several | 3.6.3.23, 3.A.1.5.- | ((kb|g.27461.CDS.4627 or kb|g.27461.CDS.4348 or kb|g.27461.CDS.1822)) or ((kb|g.27461.CDS.3396 or kb|g.27461.CDS.272)) | -
K importing ATPase | H2O [cytosol_0] + ATP [cytosol_0] + K+ [extracellular_0] => ADP [cytosol_0] + Phosphate [cytosol_0] + H+ [cytosol_0] + K+ [cytosol_0] | several | 3.6.3.10, 3.6.3.12, 7.2.2.d | ((kb|g.27461.CDS.4841)) or ((kb|g.27461.CDS.4408)) or ((kb|g.27461.CDS.3894)) | -
L-lactate reversible transport via proton symport | H+ [extracellular_0] + L-Lactate [extracellular_0] <=> H+ [cytosol_0] + L-Lactate [cytosol_0] | several | - | kb|g.27461.CDS.631 | -
Arsenate transporter | Arsenate [cytosol_0] => Arsenate [extracellular_0] | several | - | kb|g.27461.CDS.534 | -
Isethionate transport via ABC system | H2O [cytosol_0] + ATP [cytosol_0] + Isethionate [extracellular_0] => ADP [cytosol_0] + Phosphate [cytosol_0] + H+ [cytosol_0] + Isethionate [cytosol_0] | several | - | (kb|g.27461.CDS.2617) and (kb|g.27461.CDS.3513) and (kb|g.27461.CDS.2951 or kb|g.27461.CDS.2681) | -
butanesulfonate transport via ABC system | H2O [cytosol_0] + ATP [cytosol_0] + butanesulfonate [extracellular_0] => ADP [cytosol_0] + Phosphate [cytosol_0] + H+ [cytosol_0] + butanesulfonate [cytosol_0] | several | - | (kb|g.27461.CDS.2681 or kb|g.27461.CDS.2951) and (kb|g.27461.CDS.3513) and (kb|g.27461.CDS.2617) | -
Glycine betaine transport via ABC system | H2O [cytosol_0] + ATP [cytosol_0] + BET [extracellular_0] => ADP [cytosol_0] + Phosphate [cytosol_0] + H+ [cytosol_0] + BET [cytosol_0] | several | 3.A.1.12.- | kb|g.27461.CDS.2914 | -
Gly-Try ABC transporters | H2O [cytosol_0] + ATP [cytosol_0] + Gly-Tyr [extracellular_0] => ADP [cytosol_0] + Phosphate [cytosol_0] + H+ [cytosol_0] + Gly-Tyr [cytosol_0] | several | 3.A.1.5.- | ((kb|g.27461.CDS.4348 or kb|g.27461.CDS.1822 or kb|g.27461.CDS.4627)) or ((kb|g.27461.CDS.3396 or kb|g.27461.CDS.272)) | -
sulfate transporting ATPase | H2O [cytosol_0] + ATP [cytosol_0] + Sulfate [extracellular_0] => ADP [cytosol_0] + Phosphate [cytosol_0] + Sulfate [cytosol_0] + H+ [cytosol_0] | several | 3.6.3.25 | (kb|g.27461.CDS.2604) and (kb|g.27461.CDS.2415) and (kb|g.27461.CDS.3448 or kb|g.27461.CDS.2957 or kb|g.27461.CDS.2843) and (kb|g.27461.CDS.2737 or kb|g.27461.CDS.1359) | -
sulfate transport in via proton symport | Sulfate [extracellular_0] + H+ [extracellular_0] <=> Sulfate [cytosol_0] + H+ [cytosol_0] | several | 2.A.53.-.- | kb|g.27461.CDS.4793 | -
ATP phosphohydrolase ferric ion transporting | H2O [cytosol_0] + ATP [cytosol_0] + fe3 [extracellular_0] => ADP [cytosol_0] + Phosphate [cytosol_0] + H+ [cytosol_0] + fe3 [cytosol_0] | several | 3.6.3.30, 7.2.2.e | unknown gene | -
Proton sodium antiport | H+ [cytosol_0] + Na+ [extracellular_0] <=> H+ [extracellular_0] + Na+ [cytosol_0] | several | - | ((kb|g.27461.CDS.4099 or kb|g.27461.CDS.1634 or kb|g.27461.CDS.759)) or ((kb|g.27461.CDS.1634 or kb|g.27461.CDS.4099 or kb|g.27461.CDS.759)) | -
nonpolar amino acid transporting ATPase | H2O [cytosol_0] + ATP [cytosol_0] + L-Proline [extracellular_0] => ADP [cytosol_0] + Phosphate [cytosol_0] + H+ [cytosol_0] + L-Proline [cytosol_0] | several | 3.6.3.22 | kb|g.27461.CDS.2914 | -
cobalt transport in/out via permease (no H+) | Co2+ [cytosol_0] <=> Co2+ [extracellular_0] | several | - | kb|g.27461.CDS.966 or kb|g.27461.CDS.4474 | -
Nitrate reductase (Ubiquinol-8) | 2 H+ [cytosol_0] + Nitrate [cytosol_0] + Ubiquinol-8 [cytosol_0] => H2O [cytosol_0] + 2 H+ [extracellular_0] + Nitrite [cytosol_0] + Ubiquinone-8 [cytosol_0] | several | 1.7.99.4 | kb|g.27461.CDS.3578 | -
Nitrate reductase (Menaquinol-8) | 2 H+ [cytosol_0] + Nitrate [cytosol_0] + Menaquinol 8 [cytosol_0] <=> H2O [cytosol_0] + 2 H+ [extracellular_0] + Nitrite [cytosol_0] + Menaquinone 8 [cytosol_0] | several | - | kb|g.27461.CDS.3578 | -
NADH dehydrogenase (menaquinone-8 & 2 protons) | NADH [cytosol_0] + 3 H+ [cytosol_0] + Menaquinone 8 [cytosol_0] => NAD [cytosol_0] + 2 H+ [extracellular_0] + Menaquinol 8 [cytosol_0] | several | 1.6.5.3 | (kb|g.27461.CDS.636 or kb|g.27461.CDS.285) and (kb|g.27461.CDS.859) and (kb|g.27461.CDS.4898 or kb|g.27461.CDS.4419 or kb|g.27461.CDS.4429) and (kb|g.27461.CDS.90) and (kb|g.27461.CDS.322) and (kb|g.27461.CDS.648) | -
cytochrome oxidase bd (menaquinol-8: 2 protons) | 0.5 O2 [cytosol_0] + 2 H+ [cytosol_0] + Menaquinol 8 [cytosol_0] => H2O [cytosol_0] + 2 H+ [extracellular_0] + Menaquinone 8 [cytosol_0] | several | - | ((kb|g.27461.CDS.2272)) or ((kb|g.27461.CDS.2090)) or ((kb|g.27461.CDS.3822)) | -
chlorideion transport out via diffusion | Cl- [cytosol_0] <=> Cl- [extracellular_0] | several | - | kb|g.27461.CDS.3261 or kb|g.27461.CDS.3614 | -
Mercury (Hg+2) ABC transporter | H2O [cytosol_0] + ATP [cytosol_0] + Hg2+ [cytosol_0] => ADP [cytosol_0] + Phosphate [cytosol_0] + H+ [cytosol_0] + Hg2+ [extracellular_0] | several | - | kb|g.27461.CDS.3574 or kb|g.27461.CDS.1011 | -
oligopeptide transporting ATPase | H2O [cytosol_0] + ATP [cytosol_0] + Ala-Leu [extracellular_0] => ADP [cytosol_0] + Phosphate [cytosol_0] + H+ [cytosol_0] + Ala-Leu [cytosol_0] | several | 3.6.3.23, 3.A.1.5.- | ((kb|g.27461.CDS.4348 or kb|g.27461.CDS.1822 or kb|g.27461.CDS.4627)) or ((kb|g.27461.CDS.272 or kb|g.27461.CDS.3396)) | -
cysteate transport via ABC system | H2O [cytosol_0] + ATP [cytosol_0] + L-Cysteate [extracellular_0] => ADP [cytosol_0] + Phosphate [cytosol_0] + H+ [cytosol_0] + L-Cysteate [cytosol_0] | several | - | (kb|g.27461.CDS.2681 or kb|g.27461.CDS.2951) and (kb|g.27461.CDS.3513) and (kb|g.27461.CDS.2617) | -
oligopeptide transporting ATPase | H2O [cytosol_0] + ATP [cytosol_0] + gly-asp-L [extracellular_0] => ADP [cytosol_0] + Phosphate [cytosol_0] + H+ [cytosol_0] + gly-asp-L [cytosol_0] | several | 3.6.3.23 | ((kb|g.27461.CDS.4627 or kb|g.27461.CDS.4348 or kb|g.27461.CDS.1822)) or ((kb|g.27461.CDS.272 or kb|g.27461.CDS.3396)) | -
Fe(III)dicitrate-ABC transport | H2O [cytosol_0] + ATP [cytosol_0] + Fe(III)dicitrate [extracellular_0] => ADP [cytosol_0] + Phosphate [cytosol_0] + H+ [cytosol_0] + Fe(III)dicitrate [cytosol_0] | several | 3.6.3.34, 7.2.2.r | kb|g.27461.CDS.169 | -
MOPS transport via ABC system | H2O [cytosol_0] + ATP [cytosol_0] + MOPS [extracellular_0] => ADP [cytosol_0] + Phosphate [cytosol_0] + H+ [cytosol_0] + MOPS [cytosol_0] | several | - | (kb|g.27461.CDS.2617) and (kb|g.27461.CDS.2951 or kb|g.27461.CDS.2681) and (kb|g.27461.CDS.3513) | -
sulfoacetate transport via ABC system | H2O [cytosol_0] + ATP [cytosol_0] + Sulfoacetate [extracellular_0] => ADP [cytosol_0] + Phosphate [cytosol_0] + H+ [cytosol_0] + Sulfoacetate [cytosol_0] | several | - | (kb|g.27461.CDS.2951 or kb|g.27461.CDS.2681) and (kb|g.27461.CDS.3513) and (kb|g.27461.CDS.2617) | -
Dipeptide transport via ABC system (gly-pro-L) | H2O [cytosol_0] + ATP [cytosol_0] + gly-pro-L [extracellular_0] => ADP [cytosol_0] + Phosphate [cytosol_0] + H+ [cytosol_0] + gly-pro-L [cytosol_0] | several | 3.A.1.5.- | ((kb|g.27461.CDS.4348 or kb|g.27461.CDS.1822 or kb|g.27461.CDS.4627)) or ((kb|g.27461.CDS.3396 or kb|g.27461.CDS.272)) | -
cytochrome-c oxidase (H+/e- = 2) | 0.5 O2 [cytosol_0] + 6 H+ [cytosol_0] + 2 Cytochrome c2+ [cytosol_0] <=> H2O [cytosol_0] + 4 H+ [extracellular_0] + 2 Cytochrome c3+ [cytosol_0] | several | 1.9.3.1 | (kb|g.27461.CDS.1337) and (kb|g.27461.CDS.1464) and (kb|g.27461.CDS.1780) | -
thiosulfate transport via ABC system | H2O [cytosol_0] + ATP [cytosol_0] + H2S2O3 [extracellular_0] => ADP [cytosol_0] + Phosphate [cytosol_0] + H+ [cytosol_0] + H2S2O3 [cytosol_0] | several | 3.6.3.25, 7.3.2.d | ((kb|g.27461.CDS.2843 or kb|g.27461.CDS.2957 or kb|g.27461.CDS.3448)) or ((kb|g.27461.CDS.2737 or kb|g.27461.CDS.1359)) | -
Gly-Leu ABC transporters | H2O [cytosol_0] + ATP [cytosol_0] + Gly-Leu [extracellular_0] => ADP [cytosol_0] + Phosphate [cytosol_0] + H+ [cytosol_0] + Gly-Leu [cytosol_0] | several | 3.A.1.5.- | ((kb|g.27461.CDS.4627 or kb|g.27461.CDS.4348 or kb|g.27461.CDS.1822)) or ((kb|g.27461.CDS.3396 or kb|g.27461.CDS.272)) | -
nonpolar amino acid transporting ATPase | H2O [cytosol_0] + ATP [cytosol_0] + L-Isoleucine [extracellular_0] => ADP [cytosol_0] + Phosphate [cytosol_0] + H+ [cytosol_0] + L-Isoleucine [cytosol_0] | several | 3.6.3.22 | ((kb|g.27461.CDS.3863 or kb|g.27461.CDS.3166)) or ((kb|g.27461.CDS.1384 or kb|g.27461.CDS.4487)) or ((kb|g.27461.CDS.2295 or kb|g.27461.CDS.4917)) or ((kb|g.27461.CDS.3734 or kb|g.27461.CDS.2160)) or ((kb|g.27461.CDS.4116 or kb|g.27461.CDS.236)) | -
Biotin ABC transporter | H2O [cytosol_0] + ATP [cytosol_0] + BIOT [extracellular_0] => ADP [cytosol_0] + Phosphate [cytosol_0] + H+ [cytosol_0] + BIOT [cytosol_0] | several | - | kb|g.27461.CDS.2372 | -
potassium transport out via proton antiport | H+ [extracellular_0] + K+ [cytosol_0] <=> H+ [cytosol_0] + K+ [extracellular_0] | several | 2.A.37.-.- | ((kb|g.27461.CDS.4384)) or ((kb|g.27461.CDS.68)) | -
ABC type manganese permease complex | H2O [cytosol_0] + ATP [cytosol_0] + Mn2+ [extracellular_0] => ADP [cytosol_0] + Phosphate [cytosol_0] + Mn2+ [cytosol_0] + H+ [cytosol_0] | several | 3.6.3.35, 3.A.1.15.-, 7.2.2.c | kb|g.27461.CDS.1286 | -
O2 transport via diffusion | O2 [extracellular_0] <=> O2 [cytosol_0] | several | - | unknown gene | -
Dipeptide transport via ABC system (gly-glu) | H2O [cytosol_0] + ATP [cytosol_0] + gly-glu-L [extracellular_0] => ADP [cytosol_0] + Phosphate [cytosol_0] + H+ [cytosol_0] + gly-glu-L [cytosol_0] | several | - | ((kb|g.27461.CDS.1822 or kb|g.27461.CDS.4348 or kb|g.27461.CDS.4627)) or ((kb|g.27461.CDS.3396 or kb|g.27461.CDS.272)) | -
methanesulfonate transport via ABC system | H2O [cytosol_0] + ATP [cytosol_0] + methanesulfonate [extracellular_0] => ADP [cytosol_0] + Phosphate [cytosol_0] + H+ [cytosol_0] + methanesulfonate [cytosol_0] | several | - | (kb|g.27461.CDS.3513) and (kb|g.27461.CDS.2681 or kb|g.27461.CDS.2951) and (kb|g.27461.CDS.2617) | -
oligopeptide transporting ATPase | H2O [cytosol_0] + ATP [cytosol_0] + Ala-Gln [extracellular_0] => ADP [cytosol_0] + Phosphate [cytosol_0] + H+ [cytosol_0] + Ala-Gln [cytosol_0] | several | 3.6.3.23, 3.A.1.5.- | ((kb|g.27461.CDS.4627 or kb|g.27461.CDS.1822 or kb|g.27461.CDS.4348)) or ((kb|g.27461.CDS.272 or kb|g.27461.CDS.3396)) | -
ATP phosphohydrolase polar amino acid importing | H2O [cytosol_0] + ATP [cytosol_0] + L-Glutamine [extracellular_0] => ADP [cytosol_0] + Phosphate [cytosol_0] + L-Glutamine [cytosol_0] + H+ [cytosol_0] | several | 3.6.3.21, 7.4.2.1 | kb|g.27461.CDS.4505 | -
Dipeptide transport via ABC system (met-ala) | H2O [cytosol_0] + ATP [cytosol_0] + met-L-ala-L [extracellular_0] => ADP [cytosol_0] + Phosphate [cytosol_0] + H+ [cytosol_0] + met-L-ala-L [cytosol_0] | several | 3.A.1.5.- | ((kb|g.27461.CDS.4627 or kb|g.27461.CDS.4348 or kb|g.27461.CDS.1822)) or ((kb|g.27461.CDS.3396 or kb|g.27461.CDS.272)) | -
nonpolar amino acid transporting ATPase | H2O [cytosol_0] + ATP [cytosol_0] + L-Valine [extracellular_0] => ADP [cytosol_0] + Phosphate [cytosol_0] + H+ [cytosol_0] + L-Valine [cytosol_0] | several | 3.6.3.22 | ((kb|g.27461.CDS.3863 or kb|g.27461.CDS.3166)) or ((kb|g.27461.CDS.1384 or kb|g.27461.CDS.4487)) or ((kb|g.27461.CDS.2295 or kb|g.27461.CDS.4917)) or ((kb|g.27461.CDS.2160 or kb|g.27461.CDS.3734)) or ((kb|g.27461.CDS.236 or kb|g.27461.CDS.4116)) | -
Dipeptide transport via ABC system (gly-asn) | H2O [cytosol_0] + ATP [cytosol_0] + gly-asn-L [extracellular_0] => ADP [cytosol_0] + Phosphate [cytosol_0] + H+ [cytosol_0] + gly-asn-L [cytosol_0] | several | 3.A.1.5.- | ((kb|g.27461.CDS.4627 or kb|g.27461.CDS.4348 or kb|g.27461.CDS.1822)) or ((kb|g.27461.CDS.3396 or kb|g.27461.CDS.272)) | -
Potassium uptake | K+ [extracellular_0] <=> K+ [cytosol_0] | several | 1.A.1.-.- | kb|g.27461.CDS.1935 or kb|g.27461.CDS.1990 | -
oligopeptide transporting ATPase | H2O [cytosol_0] + ATP [cytosol_0] + Ala-His [extracellular_0] => ADP [cytosol_0] + Phosphate [cytosol_0] + H+ [cytosol_0] + Ala-His [cytosol_0] | several | 3.6.3.23, 3.A.1.5.- | ((kb|g.27461.CDS.1822 or kb|g.27461.CDS.4348 or kb|g.27461.CDS.4627)) or ((kb|g.27461.CDS.3396 or kb|g.27461.CDS.272)) | -
CO2 transporter via diffusion | CO2 [extracellular_0] <=> CO2 [cytosol_0] | several | - | unknown gene | -
M-diaminopimelic acid ABC transport | meso-2,6-Diaminopimelate [extracellular_0] + H2O [cytosol_0] + ATP [cytosol_0] => Phosphate [cytosol_0] + meso-2,6-Diaminopimelate [cytosol_0] + H+ [cytosol_0] + ADP [cytosol_0] | several | 7.4.2.- | unknown gene | -
Octadecanoate transport via proton symport | H+ [extracellular_0] + ocdca [extracellular_0] => H+ [cytosol_0] + ocdca [cytosol_0] | several | - | unknown gene | -
Tetradecanoate transport via proton symport | Myristic acid [extracellular_0] + H+ [extracellular_0] => H+ [cytosol_0] + Myristic acid [cytosol_0] | several | - | unknown gene | -
Trimetaphosphate transport in via proton symport | Thiamine phosphate [extracellular_0] + H+ [extracellular_0] => H+ [cytosol_0] + Thiamine phosphate [cytosol_0] | several | - | unknown gene | -
Copper transport via ABC system | H2O [cytosol_0] + ATP [cytosol_0] + Cu2+ [extracellular_0] => ADP [cytosol_0] + Phosphate [cytosol_0] + Cu2+ [cytosol_0] + H+ [cytosol_0] | several | - | kb|g.27461.CDS.3372 or kb|g.27461.CDS.3574 or kb|g.27461.CDS.1011 | -
Copper transporting ATPase | H2O [cytosol_0] + ATP [cytosol_0] + Cu2+ [cytosol_0] => ADP [cytosol_0] + Phosphate [cytosol_0] + Cu2+ [extracellular_0] + H+ [cytosol_0] | several | 3.6.3.-, 3.6.3.4, 3.A.3.-.- | kb|g.27461.CDS.1011 or kb|g.27461.CDS.3372 or kb|g.27461.CDS.3574 | -
Mg2 importing ATPase | H2O [cytosol_0] + ATP [cytosol_0] + Mg [extracellular_0] => ADP [cytosol_0] + Phosphate [cytosol_0] + H+ [cytosol_0] + Mg [cytosol_0] | several | 3.6.3.2, 7.2.2.m | unknown gene | -
magnesium transport in/out via permease (no H+) | Mg [cytosol_0] <=> Mg [extracellular_0] | several | 1.A.35.-.- | kb|g.27461.CDS.4474 or kb|g.27461.CDS.966 | -

Genes: kb|g.27461.CDS.2272, kb|g.27461.CDS.1011, kb|g.27461.CDS.3574, kb|g.27461.CDS.4627, kb|g.27461.CDS.4348, kb|g.27461.CDS.1822, kb|g.27461.CDS.272, kb|g.27461.CDS.3396, kb|g.27461.CDS.673, kb|g.27461.CDS.491, kb|g.27461.CDS.1082, kb|g.27461.CDS.3372, kb|g.27461.CDS.4791, kb|g.27461.CDS.4942, kb|g.27461.CDS.3973, kb|g.27461.CDS.3166, kb|g.27461.CDS.3863, kb|g.27461.CDS.4487, kb|g.27461.CDS.1384, kb|g.27461.CDS.4917, kb|g.27461.CDS.2295, kb|g.27461.CDS.3734, kb|g.27461.CDS.2160, kb|g.27461.CDS.4116, kb|g.27461.CDS.236, kb|g.27461.CDS.828, kb|g.27461.CDS.1813, kb|g.27461.CDS.2617, kb|g.27461.CDS.3513, kb|g.27461.CDS.2951, kb|g.27461.CDS.2681, kb|g.27461.CDS.2135, kb|g.27461.CDS.1229, kb|g.27461.CDS.1429, kb|g.27461.CDS.3064, kb|g.27461.CDS.3129, kb|g.27461.CDS.1389, kb|g.27461.CDS.1228, kb|g.27461.CDS.1258, kb|g.27461.CDS.3893, kb|g.27461.CDS.1089, kb|g.27461.CDS.1388, kb|g.27461.CDS.1090, kb|g.27461.CDS.1513, kb|g.27461.CDS.1608, kb|g.27461.CDS.1237, kb|g.27461.CDS.3159, kb|g.27461.CDS.2090, kb|g.27461.CDS.3822, kb|g.27461.CDS.261, kb|g.27461.CDS.1844, kb|g.27461.CDS.919, kb|g.27461.CDS.636, kb|g.27461.CDS.285, kb|g.27461.CDS.859, kb|g.27461.CDS.4898, kb|g.27461.CDS.4419, kb|g.27461.CDS.4429, kb|g.27461.CDS.90, kb|g.27461.CDS.322, kb|g.27461.CDS.648, kb|g.27461.CDS.2797, kb|g.27461.CDS.2900, kb|g.27461.CDS.3278, kb|g.27461.CDS.4841, kb|g.27461.CDS.4408, kb|g.27461.CDS.3894, kb|g.27461.CDS.631, kb|g.27461.CDS.534, kb|g.27461.CDS.2914, kb|g.27461.CDS.2604, kb|g.27461.CDS.2415, kb|g.27461.CDS.3448, kb|g.27461.CDS.2957, kb|g.27461.CDS.2843, kb|g.27461.CDS.2737, kb|g.27461.CDS.1359, kb|g.27461.CDS.4099, kb|g.27461.CDS.1634, kb|g.27461.CDS.759, kb|g.27461.CDS.3578, kb|g.27461.CDS.966, kb|g.27461.CDS.4474, kb|g.27461.CDS.3261, kb|g.27461.CDS.3614, kb|g.27461.CDS.169, kb|g.27461.CDS.4793, kb|g.27461.CDS.1337, kb|g.27461.CDS.1464, kb|g.27461.CDS.1780, kb|g.27461.CDS.2372, kb|g.27461.CDS.4384, kb|g.27461.CDS.68, kb|g.27461.CDS.1286, kb|g.27461.CDS.4505, kb|g.27461.CDS.1935, kb|g.27461.CDS.1990